# Cardiolipin Biosynthesis CL(a-13:0/16:0/a-21:0/25:0) (SMP0234775)

Organism: Homo sapiens
Category: Metabolite Pathway / Metabolic

## Reactions among these elements
1. Dihydroxyacetone phosphate + NADH => Glycerol 3-phosphate + NAD; catalyst: Glycerol-3-phosphate dehydrogenase [NAD(+)], cytoplasmic (GPD1)
2. Anteisotridecanoyl-CoA + Glycerol 3-phosphate => Coenzyme A + LysoPA(a-13:0/0:0); catalyst: Glycerol-3-phosphate acyltransferase (GPAM)

## Proteins
Glycerol-3-phosphate dehydrogenase [NAD(+)], cytoplasmic (GPD1, P21695); 1-Acyl-sn-glycerol-3-phosphate acyltransferase epsilon (AGPAT5, Q9NUQ2); Phosphatidate cytidylyltransferase 2 (CDS2, O95674); CDP-diacylglycerol--glycerol-3-phosphate 3-phosphatidyltransferase, mitochondrial (PGS1, Q32NB8); Phosphatidylglycerophosphatase and protein-tyrosine phosphatase 1 (PTPMT1, Q8WUK0); Cardiolipin synthase (CRLS1, Q9UJA2); Glycerol-3-phosphate acyltransferase

## Genes in the diagram
GPAM

## Metabolites
Anteisotridecanoyl-CoA; Coenzyme A; Cytidine monophosphate; Cytidine triphosphate; Dihydroxyacetone phosphate; Glycerol 3-phosphate; Hydrogen Ion; LysoPA(a-13:0/0:0); NAD; NADH; PG(16:0/16:0); Phosphate; Pyrophosphate; Water

## Description
Cardiolipin (CL) is an important component of the inner mitochondrial membrane where it constitutes about 20% of the total lipid composition. It is essential for the optimal function of numerous enzymes that are involved in mitochondrial energy metabolism (Wikipedia). Cardiolipin biosynthesis occurs mainly in the mitochondria, but there also exists an alternative synthesis route for CDP-diacylglycerol that takes place in the endoplasmic reticulum. This second route may supplement this pathway. All membrane-localized enzymes are coloured dark green in the image. First, dihydroxyacetone phosphate (or glycerone phosphate) from glycolysis is used by the cytosolic enzyme glycerol-3-phosphate dehydrogenase [NAD(+)] to synthesize sn-glycerol 3-phosphate. Second, the mitochondrial outer membrane enzyme glycerol-3-phosphate acyltransferase esterifies an acyl-group to the sn-1 position of sn-glycerol 3-phosphate to form 1-acyl-sn-glycerol 3-phosphate (lysophosphatidic acid or LPA). Third, the enzyme 1-acyl-sn-glycerol-3-phosphate acyltransferase converts LPA into phosphatidic acid (PA or 1,2-diacyl-sn-glycerol 3-phosphate) by esterifying an acyl-group to the sn-2 position of the glycerol backbone. PA is then transferred to the inner mitochondrial membrane to continue cardiolipin synthesis. Fourth, magnesium-dependent phosphatidate cytidylyltransferase catalyzes the conversion of PA into CDP-diacylglycerol. Fifth, CDP-diacylglycerol--glycerol-3-phosphate 3-phosphatidyltransferase synthesizes phosphatidylglycerophosphate (PGP). Sixth, phosphatidylglycerophosphatase and protein-tyrosine phosphatase dephosphorylates PGP to form phosphatidylglycerol (PG). Last, cardiolipin synthase catalyzes the synthesis of cardiolipin by transferring a phosphatidyl group from a second CDP-diacylglycerol to PG. It requires a divalent metal cation cofactor.

## References
PMID 16678169, PMID 21173190, PMID 22409430, PMID 16460752, PMID 24549054, PMID 7772607, PMID 14702039, PMID 17974005